model_rs (Subasree514/Flux_Simulations): UDP-α-D-glucuronate biosynthesis (from myo-inositol)
Organism: an organism or community that the file does not name
3 reactions.

1. MYO-INOSITOL-OXYGENASE-RXN:Myo-inositol oxygenase (MYO_INOSITOL_OXYGENASE_RXN_c), EC 1.13.99.1
   MYO-INOSITOL + OXYGEN-MOLECULE => GLUCURONATE + H+ + H2O  (cytoplasm)

2. GLUCURONOKINASE-RXN:Glucuronokinase (GLUCURONOKINASE_RXN_c), EC 2.7.1.43
   ATP + GLUCURONATE => ADP + alpha-D-glucuronate 1-phosphate + H+  (cytoplasm)

3. 2.7.7.44-RXN:Glucuronate-1-phosphate uridylyltransferase (2_PERIOD_7_PERIOD_7_PERIOD_44_RXN_c)
   alpha-D-glucuronate 1-phosphate + H+ + UTP <=> PPi + UDP-GLUCURONATE  (cytoplasm)